Metabolic pathways - Mycolicibacterium psychrotolerans (part 7 of 9)
KEGG pathway mpsc01100
Organism: Mycolicibacterium psychrotolerans (Prokaryotes > Bacteria > Actinomycetota > Mycolicibacterium)
Genes are placed on KEGG's reference pathway by orthology. The organism may not use every step.

Further reactions:
* Quercetin <=> Isoquercitrin. Isoquercitrin + H2O <=> Quercetin + beta-D-Glucose (R13065, EC 3.2.1.21). Catalysed by beta-glucosidase: MPSYJ_05980.
* 4-Coumaryl alcohol <=> p-Hydroxyphenyl lignin (R04007, EC 1.11.1.21). Catalysed by catalase-peroxidase: katG2.
* Coniferyl alcohol <=> Guaiacyl lignin (R02596, EC 1.11.1.21). Catalysed by catalase-peroxidase: katG2.
* Sinapyl alcohol <=> Syringyl lignin (R03919, EC 1.11.1.21). Catalysed by catalase-peroxidase: katG2.
* Itaconate <=> Itaconyl-CoA. ATP + Itaconate + CoA <=> ADP + Orthophosphate + Itaconyl-CoA (R02404, EC 6.2.1.5). Catalysed by succinyl-CoA synthetase alpha subunit: sucD; succinyl-CoA synthetase beta subunit: sucC.
* Itaconate <=> Itaconyl-CoA. Succinyl-CoA + Itaconate <=> Succinate + Itaconyl-CoA (R02407, EC 2.8.3.-). Catalysed by itaconate CoA-transferase: MPSYJ_26150.
* 2-Deoxy-5-keto-D-gluconic acid 6-phosphate <=> 2-Deoxy-5-keto-D-gluconic acid. 2-Deoxy-5-keto-D-gluconic acid + ATP <=> 2-Deoxy-5-keto-D-gluconic acid 6-phosphate + ADP (R05661, EC 2.7.1.92). Catalysed by 5-dehydro-2-deoxygluconokinase: MPSYJ_28060.
* D-Fructose 6-phosphate <=> D-Fructose 1,6-bisphosphate. Diphosphate + D-Fructose 6-phosphate <=> Orthophosphate + D-Fructose 1,6-bisphosphate (R00764, EC 2.7.1.90). Catalysed by ATP-dependent phosphofructokinase / diphosphate-dependent phosphofructokinase: pfkA.
* GTP <=> GMP. GTP + H2O <=> GMP + Diphosphate (R00426, EC 3.6.1.9). Catalysed by nucleoside triphosphate diphosphatase: mazG.
* GTP <=> Guanosine 3'-diphosphate 5'-triphosphate. ATP + GTP <=> AMP + Guanosine 3'-diphosphate 5'-triphosphate (R00429, EC 2.7.6.5). Catalysed by GTP diphosphokinase / guanosine-3',5'-bis(diphosphate) 3'-diphosphatase: relA (MPSYJ_41060).
* Guanosine 3'-diphosphate 5'-triphosphate <=> Guanosine 3',5'-bis(diphosphate). Guanosine 3'-diphosphate 5'-triphosphate + H2O <=> Guanosine 3',5'-bis(diphosphate) + Orthophosphate (R03409, EC 3.6.1.11, 3.6.1.40). Catalysed by exopolyphosphatase / guanosine-5'-triphosphate,3'-diphosphate pyrophosphatase: MPSYJ_02480, MPSYJ_20780.
* Guanosine 3',5'-bis(diphosphate) <=> GDP. Guanosine 3',5'-bis(diphosphate) + H2O <=> GDP + Diphosphate (R00336, EC 3.1.7.2). Catalysed by GTP diphosphokinase / guanosine-3',5'-bis(diphosphate) 3'-diphosphatase: relA.
* GDP <=> GTP. GTP + Pyruvate <=> GDP + Phosphoenolpyruvate (R00430, EC 2.7.1.40). Catalysed by pyruvate kinase: pyk, MPSYJ_48100.
* GTP <=> 3',5'-Cyclic GMP. GTP <=> 3',5'-Cyclic GMP + Diphosphate (R00434, EC 4.6.1.1). Catalysed by adenylate cyclase: MPSYJ_10460, MPSYJ_13030, MPSYJ_15040, MPSYJ_16930, MPSYJ_22360, MPSYJ_24150, MPSYJ_25550, MPSYJ_29720, cya (MPSYJ_38530), MPSYJ_40780, MPSYJ_46050, MPSYJ_47380, MPSYJ_51320.
* Guanosine <=> Guanine. Guanosine + H2O <=> Guanine + D-Ribose (R01677, EC 3.2.2.1). Catalysed by purine nucleosidase: MPSYJ_52160.
* Guanine <=> GMP. GMP + Diphosphate <=> Guanine + 5-Phospho-alpha-D-ribose 1-diphosphate (R01229, EC 2.4.2.8). Catalysed by hypoxanthine phosphoribosyltransferase: hpt (MPSYJ_15210).
* Xanthosine <=> Xanthine. Xanthosine + H2O <=> Xanthine + D-Ribose (R02143, EC 3.2.2.1). Catalysed by purine nucleosidase: MPSYJ_52160.
* Xanthine <=> Xanthosine 5'-phosphate. Xanthosine 5'-phosphate + Diphosphate <=> Xanthine + 5-Phospho-alpha-D-ribose 1-diphosphate (R02142, EC 2.4.2.8). Catalysed by hypoxanthine phosphoribosyltransferase: hpt.
* Xanthosine 5'-phosphate <=> Xanthosine. Xanthosine 5'-phosphate + H2O <=> Xanthosine + Orthophosphate (R02719, EC 3.1.3.5). Catalysed by 5'-nucleotidase: MPSYJ_44720.
* Xanthosine <=> Xanthine. Xanthosine + Orthophosphate <=> Xanthine + alpha-D-Ribose 1-phosphate (R02297, EC 2.4.2.1). Catalysed by purine-nucleoside phosphorylase: punA.
* dGTP <=> dGMP. dGTP + H2O <=> dGMP + Diphosphate (R01855, EC 3.6.1.-). Catalysed by XTP/dITP diphosphohydrolase: mazG.
* dGTP <=> Deoxyguanosine. dGTP + H2O <=> Deoxyguanosine + Triphosphate (R01856, EC 3.1.5.1). Catalysed by dGTPase: dgt (MPSYJ_29530).
* Deoxyguanosine <=> dGMP. dGMP + H2O <=> Deoxyguanosine + Orthophosphate (R01968, EC 3.1.3.5). Catalysed by 5'-nucleotidase: MPSYJ_44720.
* Deoxyguanosine <=> Guanine. Deoxyguanosine + Orthophosphate <=> Guanine + 2-Deoxy-D-ribose 1-phosphate (R01969, EC 2.4.2.1). Catalysed by purine-nucleoside phosphorylase: punA.
* Dihydrofolate <=> Folate. Dihydrofolate + NAD+ <=> Folate + NADH + H+ (R02235, EC 1.5.1.3). Catalysed by dihydrofolate reductase: folA.
* Folate <=> Tetrahydrofolate. Tetrahydrofolate + 2 NAD+ <=> Folate + 2 NADH + 2 H+ (R00937, EC 1.5.1.3). Catalysed by dihydrofolate reductase: folA.
* Folinic acid <=> 5,10-Methenyltetrahydrofolate. ATP + Folinic acid + H+ <=> ADP + Orthophosphate + 5,10-Methenyltetrahydrofolate (R02301, EC 6.3.3.2). Catalysed by 5-formyltetrahydrofolate cyclo-ligase: MPSYJ_20190.
* Tetrahydrofolate <=> 10-Formyltetrahydrofolate. L-Methionyl-tRNA + 10-Formyltetrahydrofolate <=> Tetrahydrofolate + N-Formylmethionyl-tRNA (R03940, EC 2.1.2.9). Catalysed by methionyl-tRNA formyltransferase: fmt (MPSYJ_40000).
* Tetrahydrofolate <=> 5,10-Methenyltetrahydrofolate. 5'-Phosphoribosylglycinamide + 5,10-Methenyltetrahydrofolate + H2O <=> 5'-Phosphoribosyl-N-formylglycinamide + Tetrahydrofolate (R04326, EC 2.1.2.2). Catalysed by phosphoribosylglycinamide formyltransferase 1: purN.
* Folate <=> Tetrahydrofolate. Tetrahydrofolate + 2 NADP+ <=> Folate + 2 NADPH + 2 H+ (R00940, EC 1.5.1.3). Catalysed by dihydrofolate reductase: folA.
* Dihydrofolate <=> Folate. Dihydrofolate + NADP+ <=> Folate + NADPH + H+ (R02236, EC 1.5.1.3). Catalysed by dihydrofolate reductase: folA.
* L-Methionine <=> Methanethiol. O-Acetyl-L-homoserine + Methanethiol <=> L-Methionine + Acetate (R00651, EC 2.5.1.49). Catalysed by O-acetylhomoserine (thiol)-lyase: MPSYJ_51830.
* Methanethiol <=> Hydrogen sulfide. Methanethiol + Oxygen + H2O <=> Hydrogen sulfide + Formaldehyde + Hydrogen peroxide (R01851, EC 1.8.3.4). Catalysed by methanethiol oxidase: MPSYJ_52410.
* Thiosulfate <=> Sulfite. Thiosulfate + Cyanide ion <=> Sulfite + Thiocyanate (R01931, EC 2.8.1.1). Catalysed by thiosulfate/3-mercaptopyruvate sulfurtransferase: MPSYJ_17590, sseA, MPSYJ_54930.
* Adenylyl sulfate <=> P1,P4-Bis(5'-adenosyl)tetraphosphate. Adenylyl sulfate + ATP <=> Sulfate + P1,P4-Bis(5'-adenosyl)tetraphosphate (R01618, EC 2.7.7.53). Catalysed by ATP adenylyltransferase: MPSYJ_41380.
* AMP <=> Adenosine. ATP + Adenosine <=> ADP + AMP (R00185, EC 2.7.1.20). Catalysed by adenosine kinase: MPSYJ_30920.
* Adenosine <=> Adenine. Adenosine + H2O <=> Adenine + D-Ribose (R01245, EC 3.2.2.1). Catalysed by purine nucleosidase: MPSYJ_52160.
* Adenosine <=> Adenine. Adenosine + Orthophosphate <=> Adenine + alpha-D-Ribose 1-phosphate (R01561, EC 2.4.2.1). Catalysed by purine-nucleoside phosphorylase: punA; purine-nucleoside/S-methyl-5'-thioadenosine phosphorylase / adenosine deaminase: MPSYJ_31420.
* AMP <=> Adenine. AMP + Diphosphate <=> Adenine + 5-Phospho-alpha-D-ribose 1-diphosphate (R00190, EC 2.4.2.7). Catalysed by adenine phosphoribosyltransferase: apt (MPSYJ_41070).
* P1,P4-Bis(5'-adenosyl)tetraphosphate <=> ADP. ADP + ATP <=> Orthophosphate + P1,P4-Bis(5'-adenosyl)tetraphosphate (R00126, EC 2.7.7.53). Catalysed by ATP adenylyltransferase: MPSYJ_41380.
* ATP <=> AMP. ATP + H2O <=> AMP + Diphosphate (R00087, EC 3.6.1.9). Catalysed by nucleoside triphosphate diphosphatase: mazG.
* ATP <=> 3',5'-Cyclic AMP. ATP <=> 3',5'-Cyclic AMP + Diphosphate (R00089, EC 4.6.1.1). Catalysed by adenylate cyclase: MPSYJ_10460, MPSYJ_13030, MPSYJ_15040, MPSYJ_16930, MPSYJ_22360, MPSYJ_24150, MPSYJ_25550, MPSYJ_29720, cya, MPSYJ_40780, MPSYJ_46050, MPSYJ_47380, MPSYJ_51320.
* dATP <=> dADP. dATP + Pyruvate <=> dADP + Phosphoenolpyruvate (R01138, EC 2.7.1.40). Catalysed by pyruvate kinase: pyk, MPSYJ_48100.
* dADP <=> dAMP. ATP + dAMP <=> ADP + dADP (R01547, EC 2.7.4.3). Catalysed by adenylate kinase: adk.
* dAMP <=> Deoxyadenosine. dAMP + H2O <=> Deoxyadenosine + Orthophosphate (R02088, EC 3.1.3.5). Catalysed by 5'-nucleotidase: MPSYJ_44720.
* Deoxyadenosine <=> Deoxyinosine. Deoxyadenosine + H2O <=> Deoxyinosine + Ammonia (R02556, EC 3.5.4.4). Catalysed by adenosine deaminase: add.
* Deoxyadenosine <=> Adenine. Deoxyadenosine + Orthophosphate <=> Adenine + 2-Deoxy-D-ribose 1-phosphate (R02557, EC 2.4.2.1). Catalysed by purine-nucleoside phosphorylase: punA.
* Dimethyl sulfone <=> Methanesulfonic acid. Dimethyl sulfone + 2 Reduced FMN + 2 Oxygen <=> Methanesulfonic acid + Formaldehyde + 2 FMN + 2 H2O (R10203, EC 1.14.14.35). Catalysed by dimethylsulfone monooxygenase: MPSYJ_19910.
* Methanesulfonic acid <=> Sulfite. Methanesulfonic acid + Reduced FMN + Oxygen <=> FMN + Sulfite + H2O + Formaldehyde (R10206, EC 1.14.14.34, 1.14.14.5). Catalysed by FMN reductase: MPSYJ_25810; alkanesulfonate monooxygenase: MPSYJ_33020.
* Methanethiol <=> Dimethyl sulfide. S-Adenosyl-L-methionine + Methanethiol <=> S-Adenosyl-L-homocysteine + Dimethyl sulfide (R11546, EC 2.1.1.334). Catalysed by methanethiol S-methyltransferase: MPSYJ_49790.
* Cob(I)yrinate a,c diamide <=> Adenosyl cobyrinate a,c diamide. Cob(I)yrinate a,c diamide + ATP <=> Adenosyl cobyrinate a,c diamide + Triphosphate (R05220, EC 2.5.1.17). Catalysed by cob(I)alamin adenosyltransferase: MPSYJ_25080; cob(I)alamin adenosyltransferase: MPSYJ_43720.
* 1-(5'-Phosphoribosyl)-5-amino-4-imidazolecarboxamide <=> 5-Amino-4-imidazolecarboxyamide. 1-(5'-Phosphoribosyl)-5-amino-4-imidazolecarboxamide + Diphosphate <=> 5-Amino-4-imidazolecarboxyamide + 5-Phospho-alpha-D-ribose 1-diphosphate (R04378, EC 2.4.2.7). Catalysed by adenine phosphoribosyltransferase: apt.
* Inosine <=> Hypoxanthine. Inosine + H2O <=> Hypoxanthine + D-Ribose (R01770, EC 3.2.2.1). Catalysed by purine nucleosidase: MPSYJ_52160.
* Hypoxanthine <=> Deoxyinosine. Deoxyinosine + Orthophosphate <=> Hypoxanthine + 2-Deoxy-D-ribose 1-phosphate (R02748, EC 2.4.2.1). Catalysed by purine-nucleoside phosphorylase: punA.
* IMP <=> Hypoxanthine. IMP + Diphosphate <=> Hypoxanthine + 5-Phospho-alpha-D-ribose 1-diphosphate (R01132, EC 2.4.2.8). Catalysed by hypoxanthine phosphoribosyltransferase: hpt.
* IMP <=> GMP. IMP + Ammonia + NADP+ <=> GMP + NADPH + H+ (R01134, EC 1.7.1.7). Catalysed by GMP reductase: MPSYJ_36180.
* Dimethylallyl diphosphate <=> tRNA containing 6-isopentenyladenosine. Dimethylallyl diphosphate + tRNA adenine <=> Diphosphate + tRNA containing 6-isopentenyladenosine (R01122, EC 2.5.1.75). Catalysed by tRNA dimethylallyltransferase: miaA (MPSYJ_42480).
* 3-Methyl-2-oxobutanoic acid <=> L-Valine. L-Valine + Pyruvate <=> 3-Methyl-2-oxobutanoic acid + L-Alanine (R01215, EC 2.6.1.66). Catalysed by alanine-synthesizing transaminase: MPSYJ_04740.
* 3-Methyl-2-oxobutanoic acid <=> [Dihydrolipoyllysine-residue (2-methylpropanoyl)transferase] S-(2-methylpropanoyl)dihydrolipoyllysine. 3-Methyl-2-oxobutanoic acid + Enzyme N6-(lipoyl)lysine <=> [Dihydrolipoyllysine-residue (2-methylpropanoyl)transferase] S-(2-methylpropanoyl)dihydrolipoyllysine + CO2 (R01701, EC 1.2.4.4). Catalysed by 2-oxoisovalerate dehydrogenase E1 component subunit alpha: MPSYJ_18860, MPSYJ_27240; 2-oxoisovalerate dehydrogenase E1 component subunit beta: MPSYJ_18870, MPSYJ_27250; 2-oxoisovalerate dehydrogenase E1 component: MPSYJ_42030.
* 2-Oxobutanoate <=> 2-(alpha-Hydroxypropyl)thiamine diphosphate. 2-Oxobutanoate + Thiamin diphosphate <=> 2-(alpha-Hydroxypropyl)thiamine diphosphate + CO2 (R10996, EC 1.2.4.4). Catalysed by 2-oxoisovalerate dehydrogenase E1 component subunit alpha: MPSYJ_18860, MPSYJ_27240; 2-oxoisovalerate dehydrogenase E1 component subunit beta: MPSYJ_18870, MPSYJ_27250; 2-oxoisovalerate dehydrogenase E1 component: MPSYJ_42030.
* 2-(alpha-Hydroxypropyl)thiamine diphosphate <=> Enzyme N6-(S-propyldihydrolipoyl)lysine. 2-(alpha-Hydroxypropyl)thiamine diphosphate + Enzyme N6-(lipoyl)lysine <=> Enzyme N6-(S-propyldihydrolipoyl)lysine + Thiamin diphosphate (R10997, EC 1.2.4.4). Catalysed by 2-oxoisovalerate dehydrogenase E1 component subunit alpha: MPSYJ_18860, MPSYJ_27240; 2-oxoisovalerate dehydrogenase E1 component subunit beta: MPSYJ_18870, MPSYJ_27250; 2-oxoisovalerate dehydrogenase E1 component: MPSYJ_42030.
* (S)-3-Methyl-2-oxopentanoic acid <=> [Dihydrolipoyllysine-residue (2-methylpropanoyl)transferase] S-(2-methylbutanoyl)dihydrolipoyllysine. (S)-3-Methyl-2-oxopentanoic acid + Enzyme N6-(lipoyl)lysine <=> [Dihydrolipoyllysine-residue (2-methylpropanoyl)transferase] S-(2-methylbutanoyl)dihydrolipoyllysine + CO2 (R04225, EC 1.2.4.4). Catalysed by 2-oxoisovalerate dehydrogenase E1 component subunit alpha: MPSYJ_18860, MPSYJ_27240; 2-oxoisovalerate dehydrogenase E1 component subunit beta: MPSYJ_18870, MPSYJ_27250; 2-oxoisovalerate dehydrogenase E1 component: MPSYJ_42030.
* (S)-2-Methylbutanoyl-CoA <=> [Dihydrolipoyllysine-residue (2-methylpropanoyl)transferase] S-(2-methylbutanoyl)dihydrolipoyllysine. (S)-2-Methylbutanoyl-CoA + Enzyme N6-(dihydrolipoyl)lysine <=> CoA + [Dihydrolipoyllysine-residue (2-methylpropanoyl)transferase] S-(2-methylbutanoyl)dihydrolipoyllysine (R03174, EC 2.3.1.168). Catalysed by 2-oxoisovalerate dehydrogenase E2 component (dihydrolipoyl transacylase): MPSYJ_27260.
* alpha-D-Glucose <=> D-Fructose (R00878, EC 5.3.1.5). Catalysed by xylose isomerase: xylA (MPSYJ_15910).
* D-Fructose <=> D-Fructose 6-phosphate. ATP + D-Fructose <=> ADP + D-Fructose 6-phosphate (R00760, EC 2.7.1.4). Catalysed by fructokinase: MPSYJ_13440, MPSYJ_19470.
* D-Fructose 1-phosphate <=> Glycerone phosphate. D-Fructose 1-phosphate <=> Glycerone phosphate + D-Glyceraldehyde (R02568, EC 4.1.2.13). Catalysed by fructose-bisphosphate aldolase, class I: MPSYJ_38160; fructose-bisphosphate aldolase, class II: fbaA.
* D-Fructose 1-phosphate <=> D-Fructose 1,6-bisphosphate. ATP + D-Fructose 1-phosphate <=> ADP + D-Fructose 1,6-bisphosphate (R13203, EC 2.7.1.56). Catalysed by 1-phosphofructokinase: MPSYJ_07810.
* D-Fructose <=> D-Fructose 1-phosphate. Protein N(pi)-phospho-L-histidine + D-Fructose <=> Protein histidine + D-Fructose 1-phosphate (R03232, EC 2.7.1.202). Catalysed by fructose PTS system EIIBC or EIIC component: MPSYJ_07820.
* alpha-D-Glucose <=> beta-D-Glucose (R01602, EC 5.1.3.3). Catalysed by aldose 1-epimerase: MPSYJ_04550.
* beta-D-Glucose <=> beta-D-Glucose 6-phosphate. ATP + beta-D-Glucose <=> ADP + beta-D-Glucose 6-phosphate (R01600, EC 2.7.1.2). Catalysed by glucokinase: MPSYJ_54230.
* beta-D-Glucose <=> beta-D-Glucose 6-phosphate. Polyphosphate + beta-D-Glucose <=> Polyphosphate + beta-D-Glucose 6-phosphate (R02187, EC 2.7.1.63). Catalysed by polyphosphate glucokinase: MPSYJ_42210.
* alpha-D-Glucose 6-phosphate <=> alpha-D-Glucose. Protein N(pi)-phospho-L-histidine + D-Glucose <=> Protein histidine + alpha-D-Glucose 6-phosphate (R02738, EC 2.7.1.199). Catalysed by sugar PTS system EIIA component: MPSYJ_05020.
* CTP <=> CMP. CTP + H2O <=> CMP + Diphosphate (R00515, EC 3.6.1.9, 3.6.1.-). Catalysed by nucleoside triphosphate diphosphatase: mazG; nucleoside triphosphate pyrophosphatase: MPSYJ_50180.
* CMP <=> Cytidine. CMP + H2O <=> Cytidine + Orthophosphate (R00511, EC 3.1.3.5). Catalysed by 5'-nucleotidase: MPSYJ_44720.
* Cytidine <=> Uridine. Cytidine + H2O <=> Uridine + Ammonia (R01878, EC 3.5.4.5). Catalysed by cytidine deaminase: cdd (MPSYJ_51430).
* Uracil <=> Cytosine. Cytosine + H2O <=> Uracil + Ammonia (R00974, EC 3.5.4.1). Catalysed by cytosine/creatinine deaminase: MPSYJ_27660.
* CDP <=> CMP. ATP + CMP <=> ADP + CDP (R00512, EC 2.7.4.25). Catalysed by CMP/dCMP kinase: cmk (MPSYJ_37530).
* dCTP <=> dUTP. dCTP + H2O <=> dUTP + Ammonia (R02325, EC 3.5.4.13). Catalysed by dCTP deaminase: dcd (MPSYJ_04870).
* dUDP <=> dUMP. ATP + dUMP <=> ADP + dUDP (R02098, EC 2.7.4.9). Catalysed by dTMP kinase: tmk.
* Cadaverine <=> 5-Aminopentanal. Cadaverine + H2O + Oxygen <=> 5-Aminopentanal + Ammonia + Hydrogen peroxide (R06740, EC 1.4.3.21). Catalysed by primary-amine oxidase: MPSYJ_41010, MPSYJ_44480.
* L-Serine <=> Dehydroalanine. L-Serine <=> Dehydroalanine + H2O (R00590, EC 4.3.1.17). Catalysed by L-serine dehydratase: sdaA.
* L-Serine <=> L-Cysteine. L-Serine + Hydrogen sulfide <=> L-Cysteine + H2O (R00891, EC 4.2.1.22). Catalysed by cystathionine beta-synthase: MPSYJ_21790.
* L-Serine <=> 5,10-Methylenetetrahydromethanopterin. L-Serine + 5,6,7,8-Tetrahydromethanopterin <=> 5,10-Methylenetetrahydromethanopterin + Glycine + H2O (R09099, EC 2.1.2.1). Catalysed by glycine hydroxymethyltransferase: glyA.
* D-Glycerate <=> 2-Hydroxy-3-oxopropanoate. D-Glycerate + NAD+ <=> 2-Hydroxy-3-oxopropanoate + NADH + H+ (R01745, EC 1.1.1.60). Catalysed by 2-hydroxy-3-oxopropionate reductase: MPSYJ_26310.
* D-Glycerate <=> 2-Hydroxy-3-oxopropanoate. D-Glycerate + NADP+ <=> 2-Hydroxy-3-oxopropanoate + NADPH + H+ (R01747, EC 1.1.1.60). Catalysed by 2-hydroxy-3-oxopropionate reductase: MPSYJ_26310.
* Chitobiose <=> N-Acetyl-D-glucosamine. Chitobiose + H2O <=> 2 N-Acetyl-D-glucosamine (R00022, EC 3.2.1.52). Catalysed by beta-N-acetylhexosaminidase: MPSYJ_06320.
* Uroporphyrinogen I <=> Coproporphyrinogen I. Uroporphyrinogen I <=> Coproporphyrinogen I + 4 CO2 (R04972, EC 4.1.1.37). Catalysed by uroporphyrinogen decarboxylase: hemE.
* Protoporphyrin <=> Magnesium protoporphyrin. ATP + Protoporphyrin + Magnesium cation + H2O <=> ADP + Orthophosphate + Magnesium protoporphyrin + 2 H+ (R03877, EC 6.6.1.1). Catalysed by magnesium chelatase subunit D: MPSYJ_43730; magnesium chelatase subunit I: MPSYJ_19970.
* Heme <=> Heme O. Heme + H2O + trans,trans-Farnesyl diphosphate <=> Heme O + Diphosphate (R07411, EC 2.5.1.141). Catalysed by heme o synthase: ctaB (MPSYJ_39660).
* Heme O <=> Heme A. Heme O + H2O + 2 Acceptor <=> Heme A + 2 Reduced acceptor (R07412, EC 1.17.99.9). Catalysed by heme a synthase: MPSYJ_39630.
* Hydroxyproline <=> L-1-Pyrroline-3-hydroxy-5-carboxylate. Hydroxyproline + NAD+ <=> L-1-Pyrroline-3-hydroxy-5-carboxylate + NADH + H+ (R03291, EC 1.5.1.2). Catalysed by pyrroline-5-carboxylate reductase: proC.
* Hydroxyproline <=> L-1-Pyrroline-3-hydroxy-5-carboxylate. Hydroxyproline + NADP+ <=> L-1-Pyrroline-3-hydroxy-5-carboxylate + NADPH + H+ (R03293, EC 1.5.1.2). Catalysed by pyrroline-5-carboxylate reductase: proC.
* alpha-D-Ribose 1-phosphate <=> D-Ribose 5-phosphate (R01057, EC 5.4.2.2). Catalysed by phosphoglucomutase: pgm.
* UMP <=> UTP. UTP + H2O <=> UMP + Diphosphate (R00662, EC 3.6.1.9, 3.6.1.-). Catalysed by nucleoside triphosphate diphosphatase: mazG; nucleoside triphosphate pyrophosphatase: MPSYJ_50180.
* UMP <=> Uridine. UMP + H2O <=> Uridine + Orthophosphate (R00963, EC 3.1.3.5). Catalysed by 5'-nucleotidase: MPSYJ_44720.
* UMP <=> Uracil. UMP + Diphosphate <=> Uracil + 5-Phospho-alpha-D-ribose 1-diphosphate (R00966, EC 2.4.2.9). Catalysed by uracil phosphoribosyltransferase: upp_1 (MPSYJ_34930), upp_2 (MPSYJ_51130); pyrimidine operon attenuation protein / uracil phosphoribosyltransferase: pyrR (MPSYJ_40190).
* Thiamin diphosphate <=> Thiamin monophosphate. Thiamin diphosphate + H2O <=> Thiamin monophosphate + Orthophosphate (R00615, EC 3.6.1.-). Catalysed by ribosome biogenesis GTPase / thiamine phosphate phosphatase: MPSYJ_49330.
* Thiamin diphosphate <=> Thiamin triphosphate. Thiamin diphosphate + ADP <=> Thiamin triphosphate + AMP (R11319, EC 2.7.4.3). Catalysed by adenylate kinase: adk.
* Inositol 1-phosphate <=> myo-Inositol. Inositol 1-phosphate + H2O <=> myo-Inositol + Orthophosphate (R01185, EC 3.1.3.25). Catalysed by myo-inositol-1(or 4)-monophosphatase: impA, MPSYJ_42200.
* myo-Inositol <=> 2,4,6/3,5-Pentahydroxycyclohexanone. myo-Inositol + NAD+ <=> 2,4,6/3,5-Pentahydroxycyclohexanone + NADH + H+ (R01183, EC 1.1.1.18). Catalysed by myo-inositol 2-dehydrogenase / D-chiro-inositol 1-dehydrogenase: iolG (MPSYJ_05680), MPSYJ_28010, MPSYJ_28020, MPSYJ_28170.
* 2,4,6/3,5-Pentahydroxycyclohexanone <=> 3D-3,5/4-Trihydroxycyclohexane-1,2-dione. 2,4,6/3,5-Pentahydroxycyclohexanone <=> 3D-3,5/4-Trihydroxycyclohexane-1,2-dione + H2O (R02782, EC 4.2.1.44). Catalysed by inosose dehydratase: MPSYJ_05690, MPSYJ_28160.
* 3D-3,5/4-Trihydroxycyclohexane-1,2-dione <=> 5-Deoxy-D-glucuronate. 3D-3,5/4-Trihydroxycyclohexane-1,2-dione + H2O <=> 5-Deoxy-D-glucuronate (R08603, EC 3.7.1.22). Catalysed by 3D-(3,5/4)-trihydroxycyclohexane-1,2-dione acylhydrolase (decyclizing): MPSYJ_28030.
* 5-Deoxy-D-glucuronate <=> 2-Deoxy-5-keto-D-gluconic acid (R08503, EC 5.3.1.30). Catalysed by 5-deoxy-glucuronate isomerase: MPSYJ_28040.
* 1-Phosphatidyl-D-myo-inositol <=> Phosphatidyl-myo-inositol monomannoside. GDP-D-mannose + 1-Phosphatidyl-D-myo-inositol <=> GDP + Phosphatidyl-myo-inositol monomannoside (R12038, EC 2.4.1.345). Catalysed by phosphatidyl-myo-inositol alpha-mannosyltransferase: pimA (MPSYJ_41350).
* Triacylated phosphatidyl-myo-inositol monomannoside <=> Triacylated phosphatidyl-myo-inositol dimannoside. GDP-D-mannose + Triacylated phosphatidyl-myo-inositol monomannoside <=> GDP + Triacylated phosphatidyl-myo-inositol dimannoside (R12041, EC 2.4.1.346). Catalysed by phosphatidyl-myo-inositol dimannoside synthase: pimB (MPSYJ_31100).
* Triacylated phosphatidyl-myo-inositol dimannoside <=> Triacylated phosphatidyl-myo-inositol trimannoside. GDP-D-mannose + Triacylated phosphatidyl-myo-inositol dimannoside <=> GDP + Triacylated phosphatidyl-myo-inositol trimannoside (R11994, EC 2.4.1.-). Catalysed by alpha-1,6-mannosyltransferase: MPSYJ_35460.
* Phosphatidyl-myo-inositol monomannoside <=> Phosphatidyl-myo-inositol dimannoside. GDP-D-mannose + Phosphatidyl-myo-inositol monomannoside <=> GDP + Phosphatidyl-myo-inositol dimannoside (R12040, EC 2.4.1.346). Catalysed by phosphatidyl-myo-inositol dimannoside synthase: pimB.
* Menaquinone <=> Menaquinol. Menaquinone + H+ + NADH <=> Menaquinol + NAD+ (R02964, EC 1.6.5.2). Catalysed by NAD(P)H dehydrogenase (quinone): MPSYJ_32300, wrbA (MPSYJ_45380).
* 2-Polyprenyl-6-methoxy-1,4-benzoquinone <=> 2-Polyprenyl-3-methyl-6-methoxy-1,4-benzoquinone. 2-Polyprenyl-6-methoxy-1,4-benzoquinone + S-Adenosyl-L-methionine <=> 2-Polyprenyl-3-methyl-6-methoxy-1,4-benzoquinone + S-Adenosyl-L-homocysteine (R08774). Catalysed by demethylmenaquinone methyltransferase / 2-methoxy-6-polyprenyl-1,4-benzoquinol methylase: menG.
* Links Ubiquinol and Ubiquinone. 2 Ubiquinol + Oxygen + 4 H+ <=> 2 Ubiquinone + 2 H2O + 4 H+ (R11325, EC 7.1.1.7). Catalysed by cytochrome bd ubiquinol oxidase subunit I: MPSYJ_38620; cytochrome bd ubiquinol oxidase subunit II: cydB (MPSYJ_38630).
* meso-2,6-Diaminoheptanedioate <=> UDP-N-acetylmuramoyl-L-alanyl-gamma-D-glutamyl-meso-2,6-diaminopimelate. ATP + UDP-N-acetylmuramoyl-L-alanyl-D-glutamate + meso-2,6-Diaminoheptanedioate <=> ADP + Orthophosphate + UDP-N-acetylmuramoyl-L-alanyl-gamma-D-glutamyl-meso-2,6-diaminopimelate (R02788, EC 6.3.2.13). Catalysed by UDP-N-acetylmuramoyl-L-alanyl-D-glutamate--2,6-diaminopimelate ligase: murE (MPSYJ_31330).
* UDP-N-acetylmuramoyl-L-alanyl-gamma-D-glutamyl-meso-2,6-diaminopimelate <=> UDP-N-acetylmuramoyl-L-alanyl-D-glutamyl-6-carboxy-L-lysyl-D-alanyl-D-alanine. ATP + UDP-N-acetylmuramoyl-L-alanyl-gamma-D-glutamyl-meso-2,6-diaminopimelate + D-Alanyl-D-alanine <=> ADP + Orthophosphate + UDP-N-acetylmuramoyl-L-alanyl-D-glutamyl-6-carboxy-L-lysyl-D-alanyl-D-alanine (R04617, EC 6.3.2.10). Catalysed by UDP-N-acetylmuramoyl-tripeptide--D-alanyl-D-alanine ligase: murF (MPSYJ_31340).
* UDP-N-acetylmuramoyl-L-alanyl-D-glutamyl-6-carboxy-L-lysyl-D-alanyl-D-alanine <=> Undecaprenyl-diphospho-N-acetylmuramoyl-L-alanyl-D-glutamyl-meso-2,6-diaminopimeloyl-D-alanyl-D-alanine. UDP-N-acetylmuramoyl-L-alanyl-D-glutamyl-6-carboxy-L-lysyl-D-alanyl-D-alanine + di-trans,poly-cis-Undecaprenyl phosphate <=> UMP + Undecaprenyl-diphospho-N-acetylmuramoyl-L-alanyl-D-glutamyl-meso-2,6-diaminopimeloyl-D-alanyl-D-alanine (R05630, EC 2.7.8.13). Catalysed by phospho-N-acetylmuramoyl-pentapeptide-transferase: mraY (MPSYJ_31350).
* Undecaprenyl-diphospho-N-acetylmuramoyl-L-alanyl-D-glutamyl-meso-2,6-diaminopimeloyl-D-alanyl-D-alanine <=> Undecaprenyl-diphospho-N-acetylmuramoyl-(N-acetylglucosamine)-L-alanyl-D-glutamyl-meso-2,6-diaminopimeloyl-D-alanyl-D-alanine. Undecaprenyl-diphospho-N-acetylmuramoyl-L-alanyl-D-glutamyl-meso-2,6-diaminopimeloyl-D-alanyl-D-alanine + UDP-N-acetyl-alpha-D-glucosamine <=> Undecaprenyl-diphospho-N-acetylmuramoyl-(N-acetylglucosamine)-L-alanyl-D-glutamyl-meso-2,6-diaminopimeloyl-D-alanyl-D-alanine + UDP (R05032, EC 2.4.1.227). Catalysed by UDP-N-acetylglucosamine--N-acetylmuramyl-(pentapeptide) pyrophosphoryl-undecaprenol N-acetylglucosamine transferase: murG (MPSYJ_31380).
* UDP-glucose <=> D-Glucose 1-phosphate. UDP-glucose + H2O <=> UMP + D-Glucose 1-phosphate (R00287, EC 3.6.1.9). Catalysed by nucleoside triphosphate diphosphatase: mazG.
* Sucrose <=> D-Glucose + D-Fructose. Sucrose + H2O <=> D-Fructose + D-Glucose (R00801, EC 3.2.1.20). Catalysed by alpha-glucosidase: malZ (MPSYJ_41530).
* alpha,alpha-Trehalose <=> D-Glucose. alpha,alpha-Trehalose + H2O <=> 2 D-Glucose (R00010, EC 3.2.1.28). Catalysed by alpha,alpha-trehalase: MPSYJ_48200; alpha,alpha-trehalase: MPSYJ_09990, MPSYJ_29050.
* UDP-glucose <=> alpha,alpha'-Trehalose 6-phosphate. UDP-glucose + alpha-D-Glucose 6-phosphate <=> UDP + alpha,alpha'-Trehalose 6-phosphate (R02737, EC 2.4.1.15). Catalysed by trehalose 6-phosphate synthase: otsA (MPSYJ_16740).
* alpha,alpha'-Trehalose 6-phosphate <=> alpha,alpha-Trehalose. alpha,alpha'-Trehalose 6-phosphate + H2O <=> alpha,alpha-Trehalose + Orthophosphate (R02778, EC 3.1.3.12). Catalysed by trehalose 6-phosphate phosphatase: MPSYJ_00270.
* Cellobiose <=> D-Glucose. Cellobiose + H2O <=> 2 D-Glucose (R00306, EC 3.2.1.21). Catalysed by beta-glucosidase: MPSYJ_05980.
* Cellulose <=> Cellodextrin. Cellulose + H2O <=> Cellulose + Cellodextrin (R11307, EC 3.2.1.4). Catalysed by endoglucanase: MPSYJ_10060.
* Cellodextrin <=> Cellobiose. Cellodextrin + (n-2) H2O <=> (n-2) D-Glucose + Cellobiose (R02887, EC 3.2.1.21). Catalysed by beta-glucosidase: MPSYJ_05980.
* Cellodextrin <=> Cellobiose (R11308, EC 3.2.1.4). Catalysed by endoglucanase: MPSYJ_10060.
* beta-D-Glucoside <=> D-Glucose. beta-D-Glucoside + H2O <=> D-Glucose + ROH (R03527, EC 3.2.1.21). Catalysed by beta-glucosidase: MPSYJ_05980.
* D-Glucuronolactone <=> D-Glucarate. D-Glucuronolactone + NAD+ + 2 H2O <=> D-Glucarate + NADH + H+ (R02957, EC 1.2.1.3). Catalysed by aldehyde dehydrogenase (NAD+): MPSYJ_06460, MPSYJ_07710, MPSYJ_17040, MPSYJ_19090, MPSYJ_26520, MPSYJ_33960.
* D-Glucarate <=> 5-Dehydro-4-deoxy-D-glucarate. D-Glucarate <=> 5-Dehydro-4-deoxy-D-glucarate + H2O (R02752, EC 4.2.1.40). Catalysed by glucarate dehydratase: MPSYJ_01100, MPSYJ_01230.
* 5-Dehydro-4-deoxy-D-glucarate <=> 2,5-Dioxopentanoate. 5-Dehydro-4-deoxy-D-glucarate <=> 2,5-Dioxopentanoate + H2O + CO2 (R02279, EC 4.2.1.41). Catalysed by 5-dehydro-4-deoxyglucarate dehydratase: MPSYJ_01090.
* 2,5-Dioxopentanoate <=> 2-Oxoglutarate. 2,5-Dioxopentanoate + NAD+ + H2O <=> 2-Oxoglutarate + NADH + H+ (R11768, EC 1.2.1.-). Catalysed by alpha-ketoglutaric semialdehyde dehydrogenase: MPSYJ_47780.
* D-Glucarate <=> 2-Dehydro-3-deoxy-D-glucarate. D-Glucarate <=> 2-Dehydro-3-deoxy-D-glucarate + H2O (R08056, EC 4.2.1.40). Catalysed by glucarate dehydratase: MPSYJ_01100, MPSYJ_01230.
* O-Succinyl-L-homoserine <=> 2-Oxobutanoate. O-Succinyl-L-homoserine + H2O <=> 2-Oxobutanoate + Succinate + Ammonia (R00999, EC 2.5.1.48). Catalysed by cystathionine gamma-synthase: MPSYJ_21830.
* O-Succinyl-L-homoserine <=> L-Homocysteine. O-Succinyl-L-homoserine + Hydrogen sulfide <=> L-Homocysteine + Succinate (R01288, EC 2.5.1.48, 2.5.1.-). Catalysed by cystathionine gamma-synthase: MPSYJ_21830; O-succinylhomoserine sulfhydrylase: metZ (MPSYJ_04140).
* Toluate <=> cis-1,2-Dihydroxy-4-methylcyclohexa-3,5-diene-1-carboxylate. Toluate + Oxygen + NADPH + H+ <=> cis-1,2-Dihydroxy-4-methylcyclohexa-3,5-diene-1-carboxylate + NADP+ (R05291, EC 1.14.12.-). Catalysed by benzoate/toluate 1,2-dioxygenase subunit alpha: MPSYJ_05840; benzoate/toluate 1,2-dioxygenase subunit beta: MPSYJ_05850; benzoate/toluate 1,2-dioxygenase reductase component: MPSYJ_05860.
* Indole-3-acetaldehyde <=> Indole-3-acetate. Indole-3-acetaldehyde + NAD+ + H2O <=> Indole-3-acetate + NADH + H+ (R02678, EC 1.2.1.3). Catalysed by aldehyde dehydrogenase (NAD+): MPSYJ_06460, MPSYJ_07710, MPSYJ_17040, MPSYJ_19090, MPSYJ_26520, MPSYJ_33960.
* (Indol-3-yl)acetamide <=> Indole-3-acetate. (Indol-3-yl)acetamide + H2O <=> Indole-3-acetate + Ammonia (R03096, EC 3.5.1.4). Catalysed by amidase: MPSYJ_10290, MPSYJ_29440, MPSYJ_35100, MPSYJ_44530.
* (Indol-3-yl)acetamide <=> 3-Indoleacetonitrile. (Indol-3-yl)acetamide <=> 3-Indoleacetonitrile + H2O (R04020, EC 4.2.1.84). Catalysed by nitrile hydratase subunit alpha: nthA (MPSYJ_21200); nitrile hydratase subunit beta: MPSYJ_21190.
* 3-Hydroxyanthranilate <=> Cinnavalininate. 2 3-Hydroxyanthranilate + 4 Oxygen <=> Cinnavalininate + 2 Superoxide + 2 Hydrogen peroxide + 2 H+ (R02670, EC 1.11.1.21, 1.11.1.6). Catalysed by catalase: katA (MPSYJ_14280), MPSYJ_34360; catalase-peroxidase: katG2.
* Nicotinate D-ribonucleotide <=> Nicotinate. Nicotinate D-ribonucleotide + Diphosphate + ADP + Orthophosphate <=> Nicotinate + 5-Phospho-alpha-D-ribose 1-diphosphate + ATP + H2O + H+ (R01724, EC 6.3.4.21). Catalysed by nicotinate phosphoribosyltransferase: pncB (MPSYJ_25240).
* Nicotinate <=> Nicotinamide. Nicotinamide + H2O <=> Nicotinate + Ammonia (R01268, EC 3.5.1.19). Catalysed by nicotinamidase/pyrazinamidase: MPSYJ_11500.
* Nicotinate D-ribonucleotide <=> Deamino-NAD+. Deamino-NAD+ + H2O <=> AMP + Nicotinate D-ribonucleotide (R03004, EC 3.6.1.22, 3.6.1.9). Catalysed by NAD+ diphosphatase: nudC (MPSYJ_48850); nucleoside triphosphate diphosphatase: mazG.
* Nicotinate D-ribonucleotide <=> Nicotinate D-ribonucleoside. Nicotinate D-ribonucleotide + H2O <=> Nicotinate D-ribonucleoside + Orthophosphate (R03346, EC 3.1.3.5). Catalysed by 5'-nucleotidase: MPSYJ_44720.
